Alternate Carbon Metabolism in Lactobacillus equicursoris DSM 19284 JCM 14600 CIP 110162
Subsystem of EMBL GEMs Lactobacillus equicursoris DSM 19284 JCM 14600 CIP 110162, a genome-scale metabolic model of Lactobacillus equicursoris DSM 19284 JCM 14600 CIP 110162. It holds 58 reactions and 48 genes.
The model file names no subsystems; reactions are grouped by the subsystem or pathway that their identifiers have in BiGG, VMH, KEGG or MetaCyc, so a group may be only a fragment of its pathway.

1. Arbutin 6-phosphate glucohydrolase, EC 3.2.1.86
   Arbutin 6-phosphate + H2O -> D-Glucose 6-phosphate + Hydroquinone  (cytosol)
   Genes: WP_008460406.1

2. Phosphoglucomutase, EC 5.4.2.5
   D-Glucose 1-phosphate <-> D-Glucose 6-phosphate  (cytosol)
   Genes: WP_008461754.1

3. Alpha,alpha-trehalose-phosphate synthase (UDP-forming), EC 2.4.1.15
   D-Glucose 6-phosphate + UDPglucose -> H+ + Alpha,alpha'-Trehalose 6-phosphate + UDP  (cytosol)

4. Trehalose-6-phosphate hydrolase, EC 3.2.1.93
   H2O + Alpha,alpha'-Trehalose 6-phosphate -> D-Glucose 6-phosphate + D-Glucose  (cytosol)
   Genes: WP_008462919.1 or WP_008462922.1

5. Adenosine hydrolase, EC 3.2.2.8
   Adenosine + H2O -> Adenine + D-Ribose  (cytosol)
   Genes: WP_008461823.1

6. Ribokinase, EC 2.7.1.15
   ATP + D-Ribose -> ADP + H+ + Alpha-D-Ribose 5-phosphate  (cytosol)
   Genes: WP_056945387.1

7. Ribose 5-phosphate phosphatase
   H2O + Alpha-D-Ribose 5-phosphate -> Phosphate + D-Ribose  (cytosol)
   Genes: WP_008460381.1

8. Alcohol dehydrogenase (butanol), EC 1.1.1, 1.1.1.-
   Nicotinamide adenine dinucleotide + Butanol <-> Butanal + H+ + Nicotinamide adenine dinucleotide - reduced  (cytosol)
   Genes: WP_039944408.1

9. N-acetyl-D-mannosamine kinase, EC 2.7.1.60
   N-Acetyl-D-mannosamine + ATP -> N-Acetyl-D-mannosamine 6-phosphate + ADP + H+  (cytosol)
   Genes: WP_008461679.1

10. N-acetylmannosamine 6-phosphate epimerase, EC 5.1.3.9
   N-Acetyl-D-mannosamine 6-phosphate <-> N-Acetyl-D-glucosamine 6-phosphate  (cytosol)

11. N-acetylglucosamine-6-phosphate deacetylase, EC 3.5.1.25
   N-Acetyl-D-glucosamine 6-phosphate + H2O -> Acetate + D-Glucosamine 6-phosphate  (cytosol)
   Genes: WP_008462950.1

12. Glucosamine-6-phosphate deaminase, EC 3.5.99.6
   D-Glucosamine 6-phosphate + H2O -> D-Fructose 6-phosphate + Ammonium  (cytosol)
   Genes: WP_008459607.1

13. D-fructose 6-phosphate phosphatase
   D-Fructose 6-phosphate + H2O -> D-Fructose + Phosphate  (cytosol)
   Genes: WP_008460381.1

14. Hexokinase (D-fructose:ATP), EC 2.7.1.4
   ATP + D-Fructose -> ADP + D-Fructose 6-phosphate + H+  (cytosol)
   Genes: WP_008460639.1

15. Mannitol-1-phosphate 5-dehydrogenase, EC 1.1.1.17
   D-Mannitol 1-phosphate + Nicotinamide adenine dinucleotide <-> D-Fructose 6-phosphate + H+ + Nicotinamide adenine dinucleotide - reduced  (cytosol)
   Genes: WP_008461980.1

16. Mannose-6-phosphate isomerase, EC 5.3.1.8
   D-Mannose 6-phosphate <-> D-Fructose 6-phosphate  (cytosol)
   Genes: WP_039943390.1

17. L-fucose isomerase, EC 5.3.1.3
   D Arabinose <-> D-Ribulose  (cytosol)
   Genes: WP_008462793.1

18. Arginine deiminase, EC 3.5.3.6
   L-Arginine + H2O -> L-Citrulline + Ammonium  (cytosol)
   Genes: WP_008460322.1

19. 6-phospho-beta-glucosidase
   H2O + 6pgg c -> D-Glucose 6-phosphate + D-Glucose  (cytosol)
   Genes: WP_008460406.1

20. 3,5-cyclic-nucleotide phosphodiesterase
   H2O + Cyclic diguanosine monophosphate -> H+ + 5-Phosphoguanylyl(3->5)guanosine  (cytosol)
   Genes: WP_008460021.1 or WP_008460392.1 or WP_008461777.1 or WP_008461964.1 or WP_008462607.1

21. Cytidine hydrolase, EC 3.2.2.8
   Cytidine + H2O -> Cytosine + D-Ribose  (cytosol)
   Genes: WP_008461376.1 or WP_008461823.1

22. Deoxyribokinase, EC 2.7.1.15
   ATP + Deoxyribose -> 2-Deoxy-D-ribose 5-phosphate + ADP + H+  (cytosol)
   Genes: WP_056945387.1

23. Deoxyribose-phosphate aldolase, EC 4.1.2.4
   2-Deoxy-D-ribose 5-phosphate -> Acetaldehyde + Glyceraldehyde 3-phosphate  (cytosol)

24. Aldehyde dehydrogenase (acetaldehyde, NAD), EC 1.2.1.5
   Acetaldehyde + H2O + Nicotinamide adenine dinucleotide -> Acetate + 2 H+ + Nicotinamide adenine dinucleotide - reduced  (cytosol)
   Genes: WP_008460668.1

25. Tagatose-bisphosphate aldolase, EC 4.1.2.40
   D-Tagatose 1,6-biphosphate <-> Dihydroxyacetone phosphate + Glyceraldehyde 3-phosphate  (cytosol)
   Genes: WP_008460605.1

26. Glycerol-3-phosphate dehydrogenase (NADP), EC 1.1.1.94
   Glycerol 3-phosphate + Nicotinamide adenine dinucleotide phosphate <-> Dihydroxyacetone phosphate + H+ + Nicotinamide adenine dinucleotide phosphate - reduced  (cytosol)
   Genes: WP_008460454.1 or WP_008461682.1

27. Beta-fructofuranosidase, EC 3.2.1.26
   H2O + Sucrose 6-phosphate -> D-Fructose + D-Glucose 6-phosphate  (cytosol)
   Genes: WP_008460761.1

28. Fructose-1-phosphate kinase, EC 2.7.1.56
   ATP + D-Fructose 1-phosphate -> ADP + D-Fructose 1,6-bisphosphate + H+  (cytosol)
   Genes: WP_008460384.1

29. A-galactosidase (melibiose), EC 3.2.1.22
   H2O + Melibiose -> D-Galactose + D-Glucose  (cytosol)
   Genes: WP_008460757.1 or WP_008463193.1 or WP_056945333.1

30. Galactokinase, EC 2.7.1.6
   ATP + D-Galactose <-> ADP + Alpha-D-Galactose 1-phosphate + H+  (cytosol)
   Genes: WP_008460601.1

31. UDPglucose--hexose-1-phosphate uridylyltransferase, EC 2.7.7.12
   Alpha-D-Galactose 1-phosphate + UDPglucose <-> D-Glucose 1-phosphate + UDPgalactose  (cytosol)

32. UDPglucose 4-epimerase, EC 5.1.3.2
   UDPglucose <-> UDPgalactose  (cytosol)
   Genes: WP_008459764.1

33. 3-hydroxyadipyl-CoA dehydrogenase (NAD+), EC 1.1.1.35
   (3S)-3-Hydroxyadipyl-CoA + Nicotinamide adenine dinucleotide <-> H+ + Nicotinamide adenine dinucleotide - reduced + 3-Oxoadipyl-CoA  (cytosol)

34. Hydroxypyruvate reductase (NADH), EC 1.1.1.81
   H+ + Hydroxypyruvate + Nicotinamide adenine dinucleotide - reduced -> (R)-Glycerate + Nicotinamide adenine dinucleotide  (cytosol)
   Genes: WP_008461380.1 or WP_008463738.1

35. B-galactosidase, EC 3.2.1.23
   H2O + Lactose -> D-Galactose + D-Glucose  (cytosol)
   Genes: WP_008461488.1

36. Lactaldehyde dehydrogenase, EC 1.2.1.22
   H2O + L-Lactaldehyde + Nicotinamide adenine dinucleotide -> 2 H+ + L-Lactate + Nicotinamide adenine dinucleotide - reduced  (cytosol)
   Genes: WP_039944408.1

37. Lacaldehyde reductase (S-propane-1,2-diol forming), EC 1.1.1.77
   H+ + L-Lactaldehyde + Nicotinamide adenine dinucleotide - reduced <-> (S)-Propane-1,2-diol + Nicotinamide adenine dinucleotide  (cytosol)

38. Maltodextrin glucosidase (maltoheptaose), EC 3.2.1.20
   H2O + Maltoheptaose -> D-Glucose + Maltohexaose  (cytosol)
   Genes: WP_008460757.1 or WP_008462919.1 or WP_056945333.1 or WP_056945335.1

39. Maltodextrin glucosidase (maltohexaose), EC 3.2.1.20
   H2O + Maltohexaose -> D-Glucose + Maltopentaose  (cytosol)
   Genes: WP_008460757.1 or WP_008462919.1 or WP_056945333.1 or WP_056945335.1

40. Maltodextrin glucosidase (maltopentaose), EC 3.2.1.74
   H2O + Maltopentaose -> D-Glucose + Maltotetraose  (cytosol)
   Genes: WP_008460757.1 or WP_008462919.1 or WP_056945333.1 or WP_056945335.1

41. Maltodextrin glucosidase (maltotetraose)
   H2O + Maltotetraose -> D-Glucose + Maltotriose  (cytosol)
   Genes: WP_008460757.1 or WP_008462919.1 or WP_056945333.1 or WP_056945335.1

42. Maltodextrin glucosidase (maltotriose), EC 3.2.1.20
   H2O + Maltotriose -> D-Glucose + Maltose  (cytosol)
   Genes: WP_008460757.1 or WP_008462919.1 or WP_056945333.1 or WP_056945335.1

43. Maltose trehalose isomerase, EC 5.4.99.16
   Trehalose <-> Maltose  (cytosol)
   Genes: WP_008459785.1

44. Methylmalonyl-CoA mutase, EC 5.4.99.2
   Succinyl-CoA -> (R)-Methylmalonyl-CoA  (cytosol)
   Genes: WP_008460848.1

45. Methylmalonyl-CoA epimerase, EC 5.1.99.1
   (R)-Methylmalonyl-CoA <-> (S)-Methylmalonyl-CoA  (cytosol)

46. Phenylacetate-CoA ligase, EC 6.2.1.30
   ATP + Coenzyme A + Phenylacetic acid -> AMP + Phenylacetyl-CoA + Diphosphate  (cytosol)

47. Phosphofructokinase, EC 2.7.1.56
   ATP + D-Tagatose 6-phosphate -> ADP + H+ + D-Tagatose 1,6-biphosphate  (cytosol)
   Genes: WP_008460595.1 or WP_008461309.1

48. Phosphoglycolate phosphatase, EC 3.1.3.18
   2-Phosphoglycolate + H2O -> Glycolate + Phosphate  (cytosol)
   Genes: WP_008459988.1 or WP_008460832.1 or WP_008463357.1

49. Phosphomannomutase, EC 5.4.2.8
   D-Mannose 1-phosphate <-> D-Mannose 6-phosphate  (cytosol)
   Genes: WP_008460758.1

50. Mannose 6-phosphate phosphatase
   H2O + D-Mannose 6-phosphate -> D-Mannose + Phosphate  (cytosol)
   Genes: WP_008460381.1

51. Hexokinase (D-mannose:ATP), EC 2.7.1.7
   ATP + D-Mannose -> ADP + H+ + D-Mannose 6-phosphate  (cytosol)

52. Phosphate acetyltransferase, EC 2.3.1.8
   Phosphate + Propanoyl-CoA -> Coenzyme A + Propanoyl phosphate  (cytosol)
   Genes: WP_008461735.1

53. Propionate kinase, EC 2.7.2.15
   ADP + Propanoyl phosphate <-> ATP + Propionate (n-C3:0)  (cytosol)
   Genes: WP_008461813.1

54. Sucrose hydrolyzing enzyme, EC 3.2.1.48
   H2O + Sucrose -> D-Fructose + D-Glucose  (cytosol)
   Genes: WP_008460761.1 or WP_008462919.1

55. Uridine hydrolase, EC 3.2.2.3
   H2O + Uridine -> D-Ribose + Uracil  (cytosol)
   Genes: WP_008461376.1 or WP_008461823.1

56. Glycerol-3-phosphatase, EC 3.1.3.21
   Glycerol 3-phosphate + H2O -> Glycerol + Phosphate  (cytosol)
   Genes: WP_008460381.1

57. Glycerol dehydrogenase, EC 1.1.1.6
   Glycerol + Nicotinamide adenine dinucleotide -> Dihydroxyacetone + H+ + Nicotinamide adenine dinucleotide - reduced  (cytosol)

58. Glycerol kinase, EC 2.7.1.30
   ATP + Glycerol -> ADP + Glycerol 3-phosphate + H+  (cytosol)
   Genes: WP_008462033.1

Genes: WP_008460406.1, WP_008461823.1, WP_008462950.1, WP_039944408.1, WP_008460668.1, WP_008461679.1, WP_008462793.1, WP_008460322.1, WP_008460021.1, WP_008460392.1, WP_008461777.1, WP_008461964.1, WP_008462607.1, WP_008461376.1, WP_056945387.1, WP_008460381.1, WP_008460761.1, WP_008460384.1, WP_008460454.1, WP_008461682.1, WP_008459607.1, WP_008460601.1, WP_008460757.1, WP_008463193.1, WP_056945333.1, WP_008462033.1, WP_008460639.1, WP_008461380.1, WP_008463738.1, WP_008461488.1, WP_008461980.1, WP_039943390.1, WP_008462919.1, WP_056945335.1, WP_008460848.1, WP_008459785.1, WP_008460595.1, WP_008461309.1, WP_008459988.1, WP_008460832.1, WP_008463357.1, WP_008461754.1, WP_008460758.1, WP_008461813.1, WP_008461735.1, WP_008460605.1, WP_008462922.1, WP_008459764.1